One subsystem of Path2Models BMID000000141496, a genome-scale metabolic model of Leadbetterella byssophila (strain DSM 17132 / KACC 11308 / 4M15): 3 reactions and 3 genes.
The model assigns no subsystems; reactions are grouped by the KEGG pathway of their KEGG reaction, so a group may be only a fragment of its pathway. Arrows are two-way because the pipeline did not curate directions.

reaction | equation | compartment | EC | gene rule | PMID
L-Phenylalanine:2-oxoglutarate aminotransferase | 2-oxoglutarate + L-phenylalanine <=> keto-phenylpyruvate + L-glutamate | intracellular | 2.6.1.1, 2.6.1.24, 2.6.1.42, 2.6.1.5, 2.6.1.57, 2.6.1.58, 2.6.1.60, 2.6.1.7, 2.6.1.9 | Lbys_0732 or Lbys_2637 or MetaCyc_GHFA_2676_MONOMER | -
L-phenylalanine:pyruvate aminotransferase | pyruvate + L-phenylalanine <=> keto-phenylpyruvate + L-alanine zwitterion | intracellular | 2.6.1.58 | Lbys_0732 or Lbys_2637 | -
(S)-2-Amino-6-oxohexanoate hydro-lyase (spontaneous) | H(+) + H2O + L-1-piperideine-6-carboxylate <=> allysine zwitterion | intracellular | 1.4.1.18 | - | -

Subsystem: Tropane, piperidine and pyridine alkaloid biosynthesis